One subsystem of 245018.3 (emmamglass/ProbioticsAndWomensHealth), a genome-scale metabolic model of Anaerostipes hadrus: 39 reactions.
The model file names no subsystems; reactions are grouped by the subsystem or pathway that their identifiers have in BiGG, VMH, KEGG or MetaCyc, so a group may be only a fragment of its pathway.

reaction | equation | compartment | EC | gene rule | PMID
Folate Transport (Plastidial Membrane) | Folate [extracellular] <-> Folate [cytosol] | several | - | - | -
Nonpolar-Amino-Acid-Transporting Atpase | L-Valine [extracellular] + H2O [extracellular] + ATP [cytosol] -> ADP [cytosol] + Phosphate [cytosol] + H+ [cytosol] + L-Valine [cytosol] | several | 3.6.3.22 | - | -
calcium efflux  via ABC system | Ca2+ [extracellular] + H2O [extracellular] + ATP [cytosol] <-> Ca2+ [cytosol] + ADP [cytosol] + Phosphate [cytosol] + H+ [cytosol] | several | 3.6.3.-, 3.6.3.8, 7.2.2.h | - | -
Nonpolar-Amino-Acid-Transporting Atpase | L-Tryptophan [extracellular] + H2O [extracellular] + ATP [cytosol] -> ADP [cytosol] + Phosphate [cytosol] + L-Tryptophan [cytosol] + H+ [cytosol] | several | 3.6.3.22 | - | -
Pyridoxine active transporter | Pyridoxol [extracellular] + H2O [cytosol] + ATP [cytosol] -> ADP [cytosol] + Phosphate [cytosol] + H+ [cytosol] + Pyridoxol [cytosol] | several | - | - | -
Abc-Type Manganese Permease Complex | Mn2+ [extracellular] + H2O [extracellular] + ATP [cytosol] <-> Mn2+ [cytosol] + ADP [cytosol] + Phosphate [cytosol] + H+ [cytosol] | several | 3.6.3.35, 3.A.1.15.-, 7.2.2.c | - | -
Rxnbwi-115367.Ce | Co2+ [extracellular] + H2O [extracellular] + ATP [cytosol] <-> ADP [cytosol] + Phosphate [cytosol] + H+ [cytosol] + Co2+ [cytosol] | several | - | - | -
Pantothenate transport via diffusion (extracellular to periplasm) | PAN [extracellular] <-> PAN [cytosol] | several | - | - | -
Cotransport of L-leucine and H+ | 2 H+ [extracellular] + 2 L-Leucine [extracellular] <-> 2 H+ [cytosol] + 2 L-Leucine [cytosol] | several | - | - | -
Trithionate Reductase | Trithionate [extracellular] + Ubiquinol-8 [extracellular] <-> Sulfite [cytosol] + H2S2O3 [cytosol] + Ubiquinone-8 [cytosol] | several | - | - | -
Riboflavin permease | Riboflavin [extracellular] <-> Riboflavin [cytosol] | several | - | - | -
Chloride/Proton Antiport | 2 Cl- [extracellular] + H+ [extracellular] <-> H+ [cytosol] + 2 Cl- [cytosol] | several | - | - | -
ATP phosphohydrolase (polar-amino-acid-importing) | H2O [extracellular] + ATP [cytosol] + L-Tyrosine [extracellular] -> ADP [cytosol] + Phosphate [cytosol] + H+ [cytosol] + L-Tyrosine [cytosol] | several | 3.6.3.21 | - | -
Cotransport of L-methionine and H+ | 2 L-Methionine [extracellular] + 2 H+ [extracellular] <-> 2 L-Methionine [cytosol] + 2 H+ [cytosol] | several | - | - | -
Light_rxn_1 | 2 NADPH [cytosol] + O2 [cytosol] + 14 H+ [cytosol] -> 2 H2O [extracellular] + 2 NADP [cytosol] + 12 H+ [extracellular] | several | - | - | -
inosine transport via diffusion (extracellular to periplasm) | Inosine [extracellular] <-> Inosine [cytosol] | several | - | - | -
deoxyuridine transport via diffusion (extracellular to periplasm) | Deoxyuridine [extracellular] <-> Deoxyuridine [cytosol] | several | - | - | -
Nicotinamide Transport | Nicotinamide [extracellular] <-> Nicotinamide [cytosol] | several | - | - | -
Phosphate-Transporting Atpase | H2O [extracellular] + Phosphate [extracellular] + ATP [cytosol] -> ADP [cytosol] + 2 Phosphate [cytosol] + H+ [cytosol] | several | 3.6.3.27, 3.A.1.7.-, 7.3.2.1 | - | -
Cotransport of L-phenylalanine and H+ | 2 L-Phenylalanine [extracellular] + 2 H+ [extracellular] <-> 2 L-Phenylalanine [cytosol] + 2 H+ [cytosol] | several | - | - | -
sulfate transport via sodium symport | Sulfate [extracellular] + 2 Na+ [extracellular] <-> Sulfate [cytosol] + 2 Na+ [cytosol] | several | - | - | -
Biotin ABC transporter | BIOT [extracellular] + H2O [extracellular] + ATP [cytosol] -> ADP [cytosol] + Phosphate [cytosol] + H+ [cytosol] + BIOT [cytosol] | several | - | - | -
Cotransport of L-histidine and H+ | 2 H+ [extracellular] + 2 L-Histidine [extracellular] <-> 2 H+ [cytosol] + 2 L-Histidine [cytosol] | several | - | - | -
Thiamine Transport Via Abc System | Thiamin [extracellular] + H2O [extracellular] + ATP [cytosol] -> ADP [cytosol] + Phosphate [cytosol] + H+ [cytosol] + Thiamin [cytosol] | several | 7.6.2.p | - | -
Monosaccharide-Transporting Atpase | Thyminose [extracellular] + H2O [extracellular] + ATP [cytosol] -> ADP [cytosol] + Phosphate [cytosol] + H+ [cytosol] + Thyminose [cytosol] | several | 3.6.3.17 | - | -
Light_rxn_2 | 3 ADP [cytosol] + 3 Phosphate [extracellular] + 14 H+ [extracellular] <-> 3 H2O [cytosol] + 3 ATP [cytosol] + 11 H+ [cytosol] | several | - | - | -
Mg2+-Importing Atpase | H2O [extracellular] + ATP [cytosol] + Mg [extracellular] -> ADP [cytosol] + Phosphate [cytosol] + H+ [cytosol] + Mg [cytosol] | several | 3.6.3.2, 7.2.2.m | - | -
Nitrite reductase (Ubiquinol-8) | H+ [extracellular] + Nitrite [extracellular] + 3 Ubiquinol-8 [extracellular] -> 2 H2O [cytosol] + NH3 [cytosol] + 3 Ubiquinone-8 [cytosol] | several | - | - | -
Nonpolar-Amino-Acid-Transporting Atpase | L-Proline [extracellular] + H2O [extracellular] + ATP [cytosol] -> ADP [cytosol] + Phosphate [cytosol] + H+ [cytosol] + L-Proline [cytosol] | several | 3.6.3.22 | - | -
Trans-Rxnbwi-115637.Ce.Maizeexp.Thr_Thr | H+ [extracellular] + L-Threonine [extracellular] <-> H+ [cytosol] + L-Threonine [cytosol] | several | - | - | -
aspartate-glutamate peroxisomal shuttle | L-Glutamate [extracellular] + L-Aspartate [extracellular] <-> L-Glutamate [cytosol] + L-Aspartate [cytosol] | several | - | - | -
L-Lysine Transport Out Via Proton Antiport Reversible | L-Lysine [extracellular] + H+ [extracellular] <-> L-Lysine [cytosol] + H+ [cytosol] | several | - | - | -
L-isoleucine transport via diffusion (extracellular to periplasm) | L-Isoleucine [extracellular] <-> L-Isoleucine [cytosol] | several | - | - | -
Cotransport of L-alanine and H+ | 2 L-Alanine [extracellular] + 2 H+ [extracellular] <-> 2 L-Alanine [cytosol] + 2 H+ [cytosol] | several | - | - | -
L-asparagine transport via diffusion (extracellular to periplasm) | L-Asparagine [extracellular] <-> L-Asparagine [cytosol] | several | - | - | -
Cotransport of L-cysteine and H+ | 2 H+ [extracellular] + 2 L-Cysteine [extracellular] <-> 2 H+ [cytosol] + 2 L-Cysteine [cytosol] | several | - | - | -
Cotransport of L-serine and H+ | 2 L-Serine [extracellular] + 2 H+ [extracellular] <-> 2 L-Serine [cytosol] + 2 H+ [cytosol] | several | - | - | -
Cotransport of L-glycine and H+ | 2 Glycine [extracellular] + 2 H+ [extracellular] <-> 2 Glycine [cytosol] + 2 H+ [cytosol] | several | - | - | -
sodium independent glutamine/arginine exchange | L-Arginine [extracellular] + L-Glutamine [extracellular] <-> L-Arginine [cytosol] + L-Glutamine [cytosol] | several | - | - | -

Subsystem: Transport